# Limonene and pinene degradation - Erythrobacter sp. JK5
KEGG pathway eryt00903
Organism: Erythrobacter sp. JK5 (Prokaryotes > Bacteria > Alphaproteobacteria > Erythrobacter)
Derived from the reference map by orthology, which does not show that the pathway is active here.
Class: Metabolism > Metabolism of terpenoids and polyketides

## Reactions
  Limonene-1,2-epoxide => Limonene-1,2-diol. Limonene-1,2-epoxide + H2O <=> Limonene-1,2-diol (R05784, EC 3.3.2.8). Catalysed by limonene-1,2-epoxide hydrolase: KDC96_13710.
  (4S)-Limonene-1,2-epoxide => (1R,2R,4S)-Limonene-1,2-diol. (4S)-Limonene-1,2-epoxide + H2O <=> (1R,2R,4S)-Limonene-1,2-diol (R09387, EC 3.3.2.8). Catalysed by limonene-1,2-epoxide hydrolase: KDC96_13710.
